Lysine metabolism in Clostridium sporogenes ATCC 15579
Subsystem of AGORA 1.03 Clostridium sporogenes ATCC 15579, a genome-scale metabolic model of Clostridium sporogenes ATCC 15579. It holds 8 reactions and 10 genes.

- 2-Oxoglutarate + N6-Acetyl-LL-2,6-diaminoheptanedioate <=> N Acetyl L 2 amino 6 oxopimelate + L-glutamate(1-) in the cytosol. Acetyl-L,L-diaminopimelate aminotransferase, encoded by 6666666.58973.peg.421.
- H2O + N6-Acetyl-LL-2,6-diaminoheptanedioate => LL-2,6-Diaminoheptanedioate + acetate in the cytosol. N-acetyl-L,L-diaminopimelate deacetylase irreversible, encoded by 6666666.58973.peg.3443 or 6666666.58973.peg.3525.
- LL-2,6-Diaminoheptanedioate <=> meso-2,6-Diaminoheptanedioate in the cytosol. diaminopimelate epimerase (EC 5.1.1.7), encoded by 6666666.58973.peg.3001.
- meso-2,6-Diaminoheptanedioate + H+ => CO2 + L-lysinium(1+) in the cytosol. diaminopimelate decarboxylase (EC 4.1.1.20), encoded by 471871.7.peg.234.
- H+ + L-lysinium(1+) => 1,5-Diaminopentane + CO2 in the cytosol. lysine decarboxylase (EC 4.1.1.18), encoded by 6666666.58973.peg.467 or 6666666.58973.peg.862.
- L-Aspartate 4-semialdehyde + pyruvate => 2,3-Dihydrodipicolinate + 2 H2O + H+ in the cytosol. dihydrodipicolinate synthase, encoded by 6666666.58973.peg.423.
- 2,3-Dihydrodipicolinate + H+ + NADPH => NADP+ + 2,3,4,5-Tetrahydrodipicolinate in the cytosol. dihydrodipicolinate reductase (NADPH) (EC 1.3.1.26), encoded by 6666666.58973.peg.1439 or 6666666.58973.peg.422.
- L-2-Amino-6-oxopimelate => H2O + H+ + 2,3,4,5-Tetrahydrodipicolinate in the cytosol. L-2-Amino-6-oxopimelate conversion to 2,3,4,5-Tetrahydrodipicolinate (spontaneous), no gene assigned.